One subsystem of AGORA2 Salmonella enterica subsp enterica serovar Agona str 67 H 09, a genome-scale metabolic model of Salmonella enterica subsp enterica serovar Agona str 67 H 09, version 2.01: 37 reactions and 64 genes.

1. 6-phospho-beta-glucosidase, EC 3.2.1.86
   H2O + Salicin 6-phosphate → 2-(Hydroxymethyl)phenol + D-Glucose 6-phosphate  (cytosol)
   Genes: WP_000078778.1 or WP_001270478.1 or WP_001230139.1 or SA67_RS11325
   MetaNetX MNXR68225

2. alpha-D-Glucose 6-phosphate ketol-isomerase, EC 5.3.1.9
   D-Glucose 6-phosphate ⇌ beta-D-glucose 6-phosphate  (cytosol)
   Genes: SA67_RS20325 or WP_000790027.1
   MetaNetX MNXR69084

3. beta-D-Glucose 6-phosphate ketol-isomerase, EC 5.3.1.9
   beta-D-glucose 6-phosphate ⇌ D-Fructose 6-phosphate  (cytosol)
   Genes: SA67_RS20325 or WP_000790027.1
   MetaNetX MNXR82946

4. Phosphofructokinase, EC 2.7.1.11
   ATP + D-Fructose 6-phosphate → ADP + D-Fructose 1,6-bisphosphate + H+  (cytosol)
   Genes: 1265667.3.3270_23.peg or 1265667.3.3876_22.peg
   MetaNetX MNXR102507

5. Fructose-Bisphosphate Aldolase, EC 4.1.2.13
   D-Fructose 1,6-bisphosphate ⇌ Dihydroxyacetone phosphate + Glyceraldehyde 3-phosphate  (cytosol)
   Genes: 1265667.3.1428_5.peg or 1265667.3.3576_4.peg or 1265667.3.957_5.peg
   Rhea 14732; KEGG R01068; MetaNetX MNXR99459

6. Triose-Phosphate Isomerase, EC 5.3.1.1
   Dihydroxyacetone phosphate ⇌ Glyceraldehyde 3-phosphate  (cytosol)
   Genes: 1265667.3.3975_45.peg
   KEGG R01015; MetaNetX MNXR104918

7. Glyceraldehyde-3-Phosphate Dehydrogenase, EC 1.2.1.12, 1.2.1.59
   Glyceraldehyde 3-phosphate + NAD+ + phosphate ⇌ 3-Phospho-D-glyceroyl phosphate + H+ + NADH  (cytosol)
   Rhea 10303; KEGG R01061; MetaNetX MNXR100040

8. Acylphosphatase, EC 3.6.1.7
   3-Phospho-D-glyceroyl phosphate + H2O → 3-Phospho-D-glycerate + H+ + phosphate  (cytosol)
   Genes: SA67_RS21485
   KEGG R01515; MetaNetX MNXR95410

9. Phosphoglycerate Kinase, EC 2.7.2.3
   3-Phospho-D-glycerate + ATP ⇌ 3-Phospho-D-glyceroyl phosphate + ADP  (cytosol)
   Genes: 1265667.3.958_30.peg
   Rhea 14804; KEGG R01512; MetaNetX MNXR102538

10. Diphosphoglyceromutase, EC 5.4.2.4
   3-Phospho-D-glyceroyl phosphate ⇌ 2,3-bisphosphonato-D-glycerate(5-) + H+  (cytosol)
   Genes: SA67_RS23405 or SA67_RS23300 or WP_001103634.1
   MetaNetX MNXR97765

11. Phosphoglycerate Mutase, EC 5.4.2.1, 5.4.2.11, 5.4.2.12
   D-Glycerate 2-phosphate ⇌ 3-Phospho-D-glycerate  (cytosol)
   Genes: 1265667.3.1514_34.peg or 1265667.3.2195_33.peg or 1265667.3.4530_33.peg
   Rhea 15904; KEGG R01518; MetaNetX MNXR102547

12. Fructose-Bisphosphatase, EC 3.1.3.11
   D-Fructose 1,6-bisphosphate + H2O → D-Fructose 6-phosphate + phosphate  (cytosol)
   Genes: 1265667.3.3971_10.peg or 1265667.3.4291_8.peg
   MetaNetX MNXR99465

13. Glucose-6-Phosphate Isomerase, EC 5.3.1.9
   D-Glucose 6-phosphate ⇌ D-Fructose 6-phosphate  (cytosol)
   Genes: 1265667.3.2946_27.peg
   MetaNetX MNXR102535

14. Phosphoglucomutase, EC 5.4.2.2, 5.4.2.5, 5.4.2.8
   D-Glucose 1-phosphate ⇌ D-Glucose 6-phosphate  (cytosol)
   Genes: SA67_RS08200
   KEGG R08639; MetaNetX MNXR102548

15. Salicin 6 phosphate glucohydrolase, EC 3.2.1.86
   H2O + Salicin 6-phosphate → 2-(Hydroxymethyl)phenol + beta-D-glucose 6-phosphate  (cytosol)
   Genes: (SA67_RS11325 or WP_001230139.1 or WP_001270478.1 or WP_000078778.1) or (SA67_RS11325 or WP_001230139.1 or WP_001270478.1 or WP_000078778.1)
   MetaNetX MNXR54928

16. Arbutin 6-phosphate glucohydrolase, EC 3.2.1.86
   Arbutin 6-phosphate + H2O → D-Glucose 6-phosphate + Hydroquinone  (cytosol)
   Genes: SA67_RS11325 or WP_001230139.1 or WP_001270478.1 or WP_000078778.1
   MetaNetX MNXR80352

17. Arbutin 6-phosphate glucohydrolase, EC 3.2.1.86
   Arbutin 6-phosphate + H2O → beta-D-glucose 6-phosphate + Hydroquinone  (cytosol)
   Genes: (WP_001270478.1 or WP_000078778.1 or SA67_RS11325 or WP_001230139.1) or (WP_001230139.1 or SA67_RS11325 or WP_000078778.1 or WP_001270478.1)
   MetaNetX MNXR79708

18. alcohol dehydrogenase (ethanol), EC 1.1.1.1, 1.1.1.71
   Ethanol + NAD+ ⇌ Acetaldehyde + H+ + NADH  (cytosol)
   Genes: (SA67_RS18045 or WP_000864936.1 or SA67_RS18960 or WP_000152567.1 or SA67_RS25885) or (SA67_RS18045 or SA67_RS18960 or WP_000152567.1 or SA67_RS25885 or WP_000864936.1)
   Rhea 25293; KEGG R00754; MetaNetX MNXR95725

19. Aldehyde Dehydrogenase (Acetaldehyde, NAD), EC 1.2.1.3, 1.2.1.5
   Acetaldehyde + H2O + NAD+ → Acetate + 2 H+ + NADH  (cytosol)
   Genes: SA67_RS11700 or WP_001097674.1 or WP_000153505.1 or WP_001075642.1 or WP_000985847.1 or WP_000183988.1
   Rhea 25297; KEGG R00710; MetaNetX MNXR95749

20. Acetyl Coenzyme A Synthetase, EC 6.2.1.1
   Acetate + ATP + CoA → Acetyl-CoA + AMP + Diphosphate  (cytosol)
   Genes: WP_000083877.1 or SA67_RS24950
   Rhea 23179; KEGG R00235; MetaNetX MNXR95413

21. pyruvate dehydrogenase (dihydrolipoamide) reversible, EC 2.3.1.12
   S-Acetyldihydrolipoamide + CoA ⇌ Acetyl-CoA + dihydrolipoamide  (cytosol)
   Genes: SA67_RS12535
   MetaNetX MNXR55828

22. pyruvate dehydrogenase (dihydrolipoamide dehydrogenase), EC 1.8.1.4
   dihydrolipoamide + NAD+ → H+ + lipoamide + NADH  (cytosol)
   Genes: SA67_RS09695 or WP_000972961.1
   MetaNetX MNXR55548

23. Thiamin diphosphate carboxylase
   Acetaldehyde + Thiamine diphosphate ⇌ Hydroxy ethyl Thiamin diphosphate  (cytosol)
   Genes: SA67_RS08065 or SA67_RS08065
   MetaNetX MNXR73687

24. aldehyde dehydrogenase D glyceraldehyde NAD
   D-Glyceraldehyde + H2O + NAD+ → D-glycerate + 2 H+ + NADH  (cytosol)
   Genes: WP_000183988.1 or WP_001097674.1 or SA67_RS11700 or WP_000985847.1 or WP_001075642.1 or WP_000153505.1

25. 6-phospho-beta-glucosidase, EC 3.2.1.86
   6-Phospho-beta-D-glucosyl-(1,4)-D-glucose + H2O → D-Glucose 6-phosphate + D-glucose  (cytosol)
   Genes: (WP_000078778.1 or WP_001270478.1 or WP_001230139.1 or SA67_RS11325) or (WP_000078778.1 or WP_001270478.1 or WP_001230139.1 or SA67_RS11325)
   MetaNetX MNXR93692

26. aldose 1-epimerase (glucose), reversible, EC 5.1.3.3
   beta D-glucose ⇌ D-glucose  (cytosol)
   Genes: (SA67_RS27335 or WP_000555579.1) or SA67_RS27320
   MetaNetX MNXR93728

27. Hexokinase (D-Glucose:ATP), EC 2.7.1.1, 2.7.1.2
   ATP + D-glucose → ADP + D-Glucose 6-phosphate + H+  (cytosol)
   Genes: WP_000170380.1 or SA67_RS08055
   Rhea 17828; KEGG R00299; MetaNetX MNXR100612

28. Enolase, EC 4.2.1.11
   D-Glycerate 2-phosphate ⇌ H2O + Phosphoenolpyruvate  (cytosol)
   Genes: 1265667.3.821_3.peg
   Rhea 10167; KEGG R00658; MetaNetX MNXR97932

29. Pyruvate Kinase, EC 2.7.1.40
   ADP + H+ + Phosphoenolpyruvate → ATP + Pyruvate  (cytosol)
   Genes: 1265667.3.1345_36.peg or 1265667.3.2784_36.peg
   Rhea 18160; KEGG R00200; MetaNetX MNXR103371

30. L-Lactate Dehydrogenase, EC 1.1.1.27
   L-lactate + NAD+ ⇌ H+ + NADH + Pyruvate  (cytosol)
   Genes: SA67_RS13945 or SA67_RS13945
   Rhea 23447; KEGG R00703; MetaNetX MNXR101040

31. phosphoenolpyruvate synthase, EC 2.7.9.2
   ATP + H2O + Pyruvate → AMP + 2 H+ + Phosphoenolpyruvate + phosphate  (cytosol)
   Genes: SA67_RS13255 or WP_000069335.1
   MetaNetX MNXR4414

32. fructose-1-phosphate kinase, EC 2.7.1.56
   ATP + D-Fructose 1-phosphate → ADP + D-Fructose 1,6-bisphosphate + H+  (cytosol)
   Genes: ((WP_000091249.1 or SA67_RS22765) and unknown gene) or (WP_001049357.1 or SA67_RS27330)
   MetaNetX MNXR2301

33. Glucose-1-phosphatase, irreversible
   D-Glucose 1-phosphate + H2O → D-glucose + phosphate  (cytosol)
   Genes: WP_000965695.1 or SA67_RS21630

34. glucose-1-phosphate adenylyltransferase, EC 2.7.7.27
   ATP + D-Glucose 1-phosphate + H+ → ADP alpha-D-glucoside(2-) + Diphosphate  (cytosol)
   Genes: unknown gene and (WP_000253994.1 or SA67_RS14705)
   MetaNetX MNXR33815

35. ATPD-glucose 6-phosphotransferase, EC 2.7.1.1
   ATP + beta D-glucose → ADP + beta-D-glucose 6-phosphate + H+  (cytosol)
   Genes: SA67_RS08055 or WP_000170380.1
   MetaNetX MNXR5673

36. 3-Phospho-D-erythronate hydro-lyase
   3-Phospho-D-erythronate ⇌ H2O + Phosphoenol-4-deoxy-3-tetrulosonate  (cytosol)
   Genes: WP_001255553.1 or SA67_RS08510

37. Phosphofructokinase, EC 2.7.1.11
   ATP + D-Tagatose 6-phosphate → ADP + H+ + D-Tagatose 1,6-biphosphate  (cytosol)
   Genes: ((WP_000091249.1 or SA67_RS22765) and unknown gene) or SA67_RS24390 or WP_000988257.1 or (SA67_RS27330 or WP_001049357.1)
   MetaNetX MNXR4173

Subsystem: Glycolysis/gluconeogenesis